output_orthofinder_from_UTI89 (PaulineGHG/aucomana): UDP-N-acetyl-D-glucosamine biosynthesis II
Organism: an organism or community that the file does not name
4 reactions and 10 genes.

1. glucokinase (GLUCOKIN-RXN)
   D-glucopyranose + ATP -> D-glucopyranose 6-phosphate + ADP + H+  (cytosol)
   Genes: (ECIAI1_1156) or (ECIAI1_3364) or (ECIAI1_1219) or (ECIAI1_1644) or (ECIAI1_2454) or (ECIAI1_1218) or (ECIAI1_0653)

2. glucose-6-phosphate isomerase (PGLUCISOM-RXN)
   D-glucopyranose 6-phosphate <-> β-D-fructofuranose 6-phosphate  (cytosol)
   Genes: ECIAI1_4250

3. L-glutamine:D-fructose-6-phosphate aminotransferase (L-GLN-FRUCT-6-P-AMINOTRANS-RXN)
   β-D-fructofuranose 6-phosphate + L-glutamine <-> D-glucosamine 6-phosphate + L-glutamate  (cytosol)
   Genes: ECIAI1_3913

4. bifunctional N-acetyl glucosamine-1-phosphate uridyltransferase/glucosamine-1-phosphate acetyltransferase (NAG1P-URIDYLTRANS-RXN)
   UTP + H+ + N-acetyl-α-D-glucosamine 1-phosphate -> UDP-N-acetyl-α-D-glucosamine + diphosphate  (cytosol)
   Genes: ECIAI1_3914

Genes: ECIAI1_1156, ECIAI1_3364, ECIAI1_1219, ECIAI1_1644, ECIAI1_2454, ECIAI1_1218, ECIAI1_0653, ECIAI1_3913, ECIAI1_3914, ECIAI1_4250